AGORA 1.03 Prevotella melaninogenica ATCC 25845: Exchange/demand reaction
Organism: Prevotella melaninogenica ATCC 25845
118 reactions and 103 genes.

- ATP + H2O → ADP + H+ + phosphate in the cytosol. Demand for ATP, Cytosolic, encoded by g.2241.peg.645 or g.2241.peg.2377.
- → DNA replication in the cytosol. DNA replication, encoded by unknown gene and (g.2241.peg.988 or g.2241.peg.2255 or g.2241.peg.178) and g.2241.peg.1018 and unknown genes and g.2241.peg.358 and g.2241.peg.2035 and g.2241.peg.1798 and g.2241.peg.2220 and unknown gene and g.2241.peg.143 and g.2241.peg.1314 and g.2241.peg.2261 and g.2241.peg.1162 and (g.2241.peg.520 or g.2241.peg.1444) and g.2241.peg.411 and g.2241.peg.592 and g.2241.peg.693 and g.2241.peg.1499 and g.2241.peg.1099 and unknown gene.
- → Protein biosynthesis in the cytosol. Protein biosynthesis, encoded by g.2241.peg.700 and g.2241.peg.1403 and g.2241.peg.1145 and g.2241.peg.188 and g.2241.peg.928 and g.2241.peg.1107 and g.2241.peg.1889 and g.2241.peg.1551 and g.2241.peg.709 and g.2241.peg.1807 and g.2241.peg.1880 and g.2241.peg.151 and g.2241.peg.1634 and g.2241.peg.1300 and g.2241.peg.1284 and g.2241.peg.1673 and g.2241.peg.1022 and g.2241.peg.1931 and g.2241.peg.657 and g.2241.peg.1955 and g.2241.peg.534 and g.2241.peg.244 and g.2241.peg.1629 and unknown gene and g.2241.peg.1913 and g.2241.peg.1632 and g.2241.peg.1514 and g.2241.peg.813 and g.2241.peg.1266 and unknown gene and g.2241.peg.1242 and g.2241.peg.762 and g.2241.peg.1646 and g.2241.peg.1053 and g.2241.peg.730 and g.2241.peg.687 and g.2241.peg.1746 and g.2241.peg.1130 and g.2241.peg.1792 and g.2241.peg.286 and g.2241.peg.1114 and g.2241.peg.1925 and g.2241.peg.1004 and g.2241.peg.726 and unknown gene and g.2241.peg.2249 and g.2241.peg.1511 and g.2241.peg.786 and g.2241.peg.172 and g.2241.peg.1029 and g.2241.peg.2359 and g.2241.peg.52 and g.2241.peg.1612 and g.2241.peg.2125 and g.2241.peg.1024 and g.2241.peg.1598 and g.2241.peg.777 and g.2241.peg.2354 and g.2241.peg.193 and g.2241.peg.1865 and g.2241.peg.646 and g.2241.peg.42 and g.2241.peg.1966 and unknown genes and g.2241.peg.886 and g.2241.peg.1394 and g.2241.peg.1772 and g.2241.peg.1343 and g.2241.peg.350 and g.2241.peg.1892 and g.2241.peg.752 and g.2241.peg.1470 and g.2241.peg.887 and g.2241.peg.1879 and unknown gene and g.2241.peg.1059.
- → RNA transcription in the cytosol. RNA transcription, encoded by g.2241.peg.1251 and g.2241.peg.1297 and unknown gene and g.2241.peg.1146 and unknown genes and (g.2241.peg.1810 or g.2241.peg.1482 or g.2241.peg.651) and g.2241.peg.1854 and g.2241.peg.1681 and unknown gene and g.2241.peg.1076 and g.2241.peg.885 and g.2241.peg.287.
Boundary reactions, cytosol, leaves the system: 5-deoxyribose; 5-Methylthio-D-ribose; L-homocysteine.
Boundary reactions, cytosol, both ways: 4,5-dihydroxy-2,3-pentanedione; Produced biomass.
Boundary reactions, extracellular space, both ways: meso-2,6-Diaminoheptanedioate; 2-Demethylmenaquinone 8; 2-Oxobutanoate; 4-Aminobenzoate; Tyr-194 of apo-glycogenin protein (primer for glycogen synthesis); acetate; acetaldehyde; Adenine; Adenosine; Adenosylcobalamin; L-alanine; L-argininium(1+); L-aspartate(1-); calcium(2+); Cob(I)alamin; Cob(II)alamin; Cadmium; L-cysteinylglycine; N,N-diacetylchitobiose; Chloride; carbon dioxide; Co2+; chromate; cytosine; Cu2+; Cytidine; 2-deoxyadenosine; Deoxycytidine; Deoxyguanosine; Deoxyinosine; Deoxyuridine; Fe2+; Fe3+; Formate; D-Fructose; glycolaldehyde; D-glucose; L-glutamine; Glycine; Glycerol; glycogen, structure 2 (glycogenin-1,6-{7[1,4-Glc], 4[1,4-Glc]}); glycogen, structure 4 (glycogenin-1,6-{2[1,4-Glc], [1,4-Glc]}); glycogen, structure 5 (glycogenin-2[1,4-Glc]); Guanosine; Oxidized glutathione; Guanine; proton; Water; Hydrogen sulfide; Hg2+; L-histidine; Hypoxanthine; L-isoleucine; Inosine; Chicory inulin, 30 monosaccharide units (29 fru, 1 glc) on average; Isobutyrate, 2-Methylpropanoate; Isocaproate; Isovalerate, 3-Methylbutanoate; potassium; (R)-lactate; Lactose; L-leucine; L-lysinium(1+); Maltose; D-Mannose; L-methionine; magnesium; Mn2+; Menaquinone 8; Sodium; Nicotinate; Ammonium; O2; octadecanoate (n-C18:0); octadecenoate (n-C18:1); Ornithine; Lead; L-phenylalanine; Protoheme; hydrogenphosphate; (R)-Pantothenate; propionate; L-proline; Putrescine; Pyridoxamine; Pyridoxal; Pyridoxine; Ubiquinone-8; Raffinose; L-serine; Siroheme; sulfate; Spermidine; starch, structure 1 (1,6-{7[1,4-Glc], 4[1,4-Glc]}); starch, structure 2 (1,6-{2[1,4-Glc], [1,4-Glc]}); Succinate; Sucrose; Thiamin; L-threonine; Thymidine; L-tryptophan; thiosulfate(2-); tetradecanoate (n-C14:0); L-tyrosine; uracil; Uridine; L-valine; Xanthine; Zinc.